sucrose degradation IV (sucrose phosphorylase) in an organism or community that the file does not name
Subsystem of output_orthofinder_from_IAI1 (PaulineGHG/aucomana), a genome-scale metabolic model of an organism or community that the file does not name. It holds 3 reactions and 5 genes.

- β-D-fructofuranose + ATP -> H+ + β-D-fructofuranose 6-phosphate + ADP in the cytosol. manno(fructo)kinase, encoded by (c0503) or (c4014 and c4021).
- D-glucopyranose 6-phosphate <-> β-D-fructofuranose 6-phosphate in the cytosol. glucosephosphate isomerase, encoded by c4991.
- α-D-glucopyranose 1-phosphate <-> D-glucopyranose 6-phosphate in the cytosol. phosphoglucomutase, encoded by c0775.

Genes: c0503, c4014, c4021, c4991, c0775